One subsystem of 32021.6 (emmamglass/PATHGENN), a genome-scale metabolic model of Campylobacter jejuni subsp. doylei: 6 reactions and 8 genes.
The model file names no subsystems; reactions are grouped by the subsystem or pathway that their identifiers have in BiGG, VMH, KEGG or MetaCyc, so a group may be only a fragment of its pathway.
The model names genes by KEGG entries, such as cjd:JJD26997_0141. These are probably homologs, not this organism's own genes.

1. Myo-Inositol-1(Or 4)-Monophosphatase, EC 3.1.3.25
   Inositol 3-phosphate + H2O → Phosphate + L-Inositol  (cytosol)
   Genes: cjd:JJD26997_0141

2. myo-Inositol:NAD+ 2-oxidoreductase, EC 1.1.1.18
   NAD + L-Inositol ⇌ 2-Inosose + NADH + H+  (cytosol)
   Genes: cspf:CSF_1180

3. Dttp:Alpha-D-Glucose-1-Phosphate Thymidylyltransferase, EC 2.7.7.24
   Glucose-1-phosphate + TTP ⇌ PPi + dTDPglucose  (cytosol)
   Genes: ttr:Tter_1304

4. Dtdp-Glucose 4,6-Dehydratase, EC 4.2.1.46
   dTDPglucose → dTDP-4-oxo-6-deoxy-D-glucose + H2O  (cytosol)
   Genes: tcx:Tcr_1462

5. dTDP-4-dehydro-6-deoxy-D-glucose 3,5-epimerase, EC 5.1.3.13
   dTDP-4-oxo-6-deoxy-D-glucose ⇌ dTDP-4-oxo-L-rhamnose  (cytosol)
   Genes: cje:Cj1430c or cjd:JJD26997_0709 or cjd:JJD26997_0704

6. Hexokinase, EC 2.7.1.1, 2.7.1.2
   D-Glucose + ATP ⇌ ADP + H+ + D-glucose-6-phosphate  (cytosol)
   Genes: cjd:JJD26997_1268

Genes: cjd:JJD26997_0141, tcx:Tcr_1462, ttr:Tter_1304, cje:Cj1430c, cjd:JJD26997_0709, cjd:JJD26997_0704, cjd:JJD26997_1268, cspf:CSF_1180

Subsystem: Streptomycin biosynthesis